Cardiolipin Biosynthesis CL(i-13:0/i-15:0/i-17:0/22:0) (PW537826)

Organism: Mus musculus
Category: Metabolic
Propagated by homology from PW449413

Reactions among these elements:
1. Dihydroxyacetone phosphate + NADH => Glycerol 3-phosphate + NAD; catalyst: Glycerol-3-phosphate dehydrogenase [NAD(+)], cytoplasmic (Gpd1)
2. Isotridecanoyl-CoA + Glycerol 3-phosphate => Coenzyme A + LysoPA(i-13:0/0:0); catalyst: Glycerol-3-phosphate acyltransferase
3. LysoPA(i-13:0/0:0) + Isopentadecanoyl-CoA => PA(i-13:0/i-15:0) + Coenzyme A; catalyst: 1-Acyl-sn-glycerol-3-phosphate acyltransferase epsilon
4. Cytidine triphosphate + PA(i-13:0/i-15:0) => Pyrophosphate + CDP-DG(i-13:0/i-15:0); catalyst: Phosphatidate cytidylyltransferase 2
5. CDP-DG(i-13:0/i-15:0) + Glycerol 3-phosphate => PGP(i-13:0/i-15:0) + Cytidine monophosphate; catalyst: CDP-diacylglycerol--glycerol-3-phosphate 3-phosphatidyltransferase, mitochondrial

Proteins:
Glycerol-3-phosphate dehydrogenase [NAD(+)], cytoplasmic (Gpd1, P13707); Glycerol-3-phosphate dehydrogenase [NAD(+)], cytoplasmic (Gpd1, Q5DTS5); 1-Acyl-sn-glycerol-3-phosphate acyltransferase epsilon (Agpat5, Q9D1E8); 1-acyl-sn-glycerol-3-phosphate acyltransferase epsilon (Agpat5, Q8CGN6); Phosphatidate cytidylyltransferase 2 (Cds2, Q99L43); Phosphatidate cytidylyltransferase 2 (Cds2, Q6NSU1); CDP-diacylglycerol--glycerol-3-phosphate 3-phosphatidyltransferase, mitochondrial (Pgs1, Q8BHF7); CDP-diacylglycerol--glycerol-3-phosphate 3-phosphatidyltransferase, mitochondrial (Pgs1, Q8R4R7); Phosphatidylglycerophosphatase and protein-tyrosine phosphatase 1 (Ptpmt1, Q66GT5); Phosphatidylglycerophosphatase and protein-tyrosine phosphatase 1 (Ptpmt1, Q9D622); Glycerol-3-phosphate acyltransferase; Cardiolipin synthase

Genes in the diagram:
Gpam, Crls1

Metabolites:
CDP-DG(i-13:0/i-15:0); Coenzyme A; Cytidine monophosphate; Cytidine triphosphate; Dihydroxyacetone phosphate; Glycerol 3-phosphate; Hydrogen Ion; Isopentadecanoyl-CoA; Isotridecanoyl-CoA; LysoPA(i-13:0/0:0); NAD; NADH; PA(i-13:0/i-15:0); PG(16:0/16:0); PGP(i-13:0/i-15:0); Phosphate; Pyrophosphate; Water

Summary:
Cardiolipin (CL) is an important component of the inner mitochondrial membrane where it constitutes about 20% of the total lipid composition. It is essential for the optimal function of numerous enzymes that are involved in mitochondrial energy metabolism (Wikipedia). Cardiolipin biosynthesis occurs mainly in the mitochondria, but there also exists an alternative synthesis route for CDP-diacylglycerol that takes place in the endoplasmic reticulum. This second route may supplement this pathway. All membrane-localized enzymes are coloured dark green in the image. First, dihydroxyacetone phosphate (or glycerone phosphate) from glycolysis is used by the cytosolic enzyme glycerol-3-phosphate dehydrogenase [NAD(+)] to synthesize sn-glycerol 3-phosphate. Second, the mitochondrial outer membrane enzyme glycerol-3-phosphate acyltransferase esterifies an acyl-group to the sn-1 position of sn-glycerol 3-phosphate to form 1-acyl-sn-glycerol 3-phosphate (lysophosphatidic acid or LPA). Third, the enzyme 1-acyl-sn-glycerol-3-phosphate acyltransferase converts LPA into phosphatidic acid (PA or 1,2-diacyl-sn-glycerol 3-phosphate) by esterifying an acyl-group to the sn-2 position of the glycerol backbone. PA is then transferred to the inner mitochondrial membrane to continue cardiolipin synthesis. Fourth, magnesium-dependent phosphatidate cytidylyltransferase catalyzes the conversion of PA into CDP-diacylglycerol. Fifth, CDP-diacylglycerol--glycerol-3-phosphate 3-phosphatidyltransferase synthesizes phosphatidylglycerophosphate (PGP). Sixth, phosphatidylglycerophosphatase and protein-tyrosine phosphatase dephosphorylates PGP to form phosphatidylglycerol (PG). Last, cardiolipin synthase catalyzes the synthesis of cardiolipin by transferring a phosphatidyl group from a second CDP-diacylglycerol to PG. It requires a divalent metal cation cofactor.